Urea cycle in Shigella dysenteriae 225 75
Subsystem of AGORA2 Shigella dysenteriae 225 75, a genome-scale metabolic model of Shigella dysenteriae 225 75, version 2.01. It holds 7 reactions and 8 genes.

reaction | equation | compartment | EC | gene rule | PMID
ACGS: N-acetylglutamate synthase | Acetyl-CoA + L-glutamate -> N-acetyl-L-glutamate(2-) + CoA + H+ | cytosol | 2.3.1.1 | 766143.3.3615_1.peg | -
ACODAr: Acetylornithine deacetylase, reversible | N(2)-acetyl-L-ornithine + H2O <-> Acetate + Ornithine | cytosol | 3.5.1.14, 3.5.1.16 | 766143.3.1755_14.peg or 766143.3.2127_10.peg or 766143.3.4117_8.peg | -
OCBT: ornithine carbamoyltransferase | Carbamoyl phosphate + Ornithine <-> L-citrulline + H+ + phosphate | cytosol | 2.1.3.3 | 766143.3.4863_21.peg | -
ORNDC: Ornithine Decarboxylase | H+ + Ornithine -> CO2 + Putrescine | cytosol | 4.1.1.17 | BD80_RS18260 | -
SPMS: Spermidine Synthase | S-Adenosylmethioninamine + Putrescine -> 5-Methylthioadenosine + H+ + Spermidine | cytosol | 2.5.1.16 | BD80_RS20315 | -
AGPR: N-acetyl-g-glutamyl-phosphate reductase | 2-acetamido-5-oxopentanoate + NADP+ + phosphate <-> N-acetyl-L-gamma-glutamyl phosphate(3-) + H+ + NADPH | cytosol | 1.2.1.38 | 766143.3.4364_5.peg | -
G5SADs: L-Glutamate 5-Semialdehyde Dehydratase (Spontaneous) | L-Glutamate 5-semialdehyde -> 1-Pyrroline-5-carboxylate + H2O + H+ | cytosol | - | - | -

Genes: 766143.3.3615_1.peg, 766143.3.1755_14.peg, 766143.3.2127_10.peg, 766143.3.4117_8.peg, 766143.3.4364_5.peg, 766143.3.4863_21.peg, BD80_RS18260, BD80_RS20315